Glycine, serine and threonine metabolism in Blautia obeum ATCC 29174
Subsystem of . (ModelSEED/MicrobiomeNotebooks), a genome-scale metabolic model of Blautia obeum ATCC 29174. It holds 19 reactions and 23 genes.
The model file names no subsystems; reactions are grouped by the subsystem or pathway that their identifiers have in BiGG, VMH, KEGG or MetaCyc, so a group may be only a fragment of its pathway.

1. L-serine ammonia-lyase (rxn00165_c0), EC 4.2.1.13, 4.3.1.17, 4.3.1.19
   L-Serine => NH3 + Pyruvate  (cytosol)
   Genes: ADFNDI_10140 or (ADFNDI_02600 and ADFNDI_02595)

2. L-Serine:pyruvate aminotransferase (rxn00422_c0), EC 2.6.1.51
   Pyruvate + L-Serine <=> L-Alanine + Hydroxypyruvate  (cytosol)
   Genes: ADFNDI_13125

3. ATP:L-aspartate 4-phosphotransferase (rxn00337_c0), EC 2.7.2.4
   ATP + L-Aspartate <=> ADP + 4-Phospho-L-aspartate  (cytosol)
   Genes: ADFNDI_06260 or ADFNDI_15025

4. L-Aspartate-4-semialdehyde:NADP+ oxidoreductase (phosphorylating) (rxn01643_c0), EC 1.2.1.11
   NADPH + H+ + 4-Phospho-L-aspartate => NADP + Phosphate + L-Aspartate4-semialdehyde  (cytosol)
   Genes: ADFNDI_10675

5. L-Homoserine:NAD+ oxidoreductase (rxn01301_c0), EC 1.1.1.3
   NAD + L-Homoserine <=> NADH + H+ + L-Aspartate4-semialdehyde  (cytosol)
   Genes: ADFNDI_04840 or ADFNDI_15030

6. L-Homoserine:NADP+ oxidoreductase (rxn01302_c0), EC 1.1.1.3
   NADP + L-Homoserine <=> NADPH + H+ + L-Aspartate4-semialdehyde  (cytosol)
   Genes: ADFNDI_04840 or ADFNDI_15030

7. ATP:(R)-glycerate 3-phosphotransferase (rxn01102_c0), EC 2.7.1.31
   ATP + Glycerate => ADP + H+ + 3-Phosphoglycerate  (cytosol)
   Genes: ADFNDI_05010 or ADFNDI_15330

8. 3-Phospho-D-glycerate:NAD+ 2-oxidoreductase (rxn01101_c0), EC 1.1.1.95
   NAD + 3-Phosphoglycerate <=> NADH + H+ + 3-Phosphonooxypyruvate  (cytosol)
   Genes: ADFNDI_10825

9. 3-Phosphoserine:2-oxoglutarate aminotransferase (rxn02914_c0), EC 2.6.1.52
   2-Oxoglutarate + phosphoserine <=> L-Glutamate + 3-Phosphonooxypyruvate  (cytosol)
   Genes: ADFNDI_10830

10. ATP:L-homoserine O-phosphotransferase (rxn01300_c0), EC 2.7.1.39
   ATP + L-Homoserine => ADP + H+ + O-Phospho-L-homoserine  (cytosol)
   Genes: ADFNDI_15565

11. O-phospho-L-homoserine phosphate-lyase (adding water;L-threonine-forming) (rxn01069_c0), EC 4.2.3.1, 4.2.99.2
   H2O + O-Phospho-L-homoserine => Phosphate + L-Threonine  (cytosol)
   Genes: ADFNDI_07435

12. L-threonine ammonia-lyase (2-oxobutanoate-forming) (rxn00737_c0), EC 4.3.1.19
   L-Threonine => NH3 + 2-Oxobutyrate  (cytosol)
   Genes: ADFNDI_10140

13. L-Threonine:NAD+ oxidoreductase (rxn01068_c0), EC 1.1.1.103
   NAD + L-Threonine <=> NADH + H+ + L-2-Amino-acetoacetate  (cytosol)
   Genes: ADFNDI_13630

14. L-threonine acetaldehyde-lyase (glycine-forming) (rxn00541_c0), EC 4.1.2.5
   L-Threonine <=> Glycine + Acetaldehyde  (cytosol)
   Genes: ADFNDI_17395

15. L-Allothreonine acetaldehyde-lyase (rxn04142_c0), EC 4.1.2.48, 4.1.2.49, 4.1.2.5
   L-Allothreonine <=> Glycine + Acetaldehyde  (cytosol)
   Genes: ADFNDI_17395

16. choline dehydrogenase (rxn10770_c0), EC 1.1.1.1
   NAD + Choline <=> NADH + H+ + Betaine aldehyde  (cytosol)
   Genes: ADFNDI_02795 or ADFNDI_13580 or ADFNDI_15185 or ADFNDI_15845

17. L-serine hydro-lyase [adding 1-C-(indol-3-yl)glycerol 3-phosphate; L-tryptophan and glyceraldehyde-3-phosphate-forming] (rxn01964_c0), EC 4.2.1.20
   L-Serine + Indoleglycerol phosphate => H2O + L-Tryptophan + Glyceraldehyde3-phosphate  (cytosol)
   Genes: ADFNDI_02900 and ADFNDI_02895

18. 5,10-Methylenetetrahydrofolate:glycine hydroxymethyltransferase (rxn00692_c0), EC 2.1.2.1
   L-Serine + Tetrahydrofolate => H2O + Glycine + 5-10-Methylenetetrahydrofolate  (cytosol)

19. D-Glycerate:NADP+ 2-oxidoreductase (rxn01013_c0), EC 1.1.1.79, 1.1.1.81
   NADP + Glycerate => NADPH + H+ + Hydroxypyruvate  (cytosol)

Genes: ADFNDI_10140, ADFNDI_02600, ADFNDI_02595, ADFNDI_06260, ADFNDI_15025, ADFNDI_05010, ADFNDI_15330, ADFNDI_04840, ADFNDI_15030, ADFNDI_10675, ADFNDI_13125, ADFNDI_15565, ADFNDI_07435, ADFNDI_10825, ADFNDI_13630, ADFNDI_17395, ADFNDI_02795, ADFNDI_13580, ADFNDI_15185, ADFNDI_15845, ADFNDI_02900, ADFNDI_02895, ADFNDI_10830